De Novo Triacylglycerol Biosynthesis TG(22:0/16:0/i-19:0) (SMP0109840, PW110883)

Organism: Bos taurus
Category: Metabolic

Reactions
1. NADH + Dihydroxyacetone phosphate + Hydrogen Ion => NAD + Glycerol 3-phosphate; catalyst: Glycerol-3-phosphate dehydrogenase [NAD(+)], cytoplasmic (GPD1)
2. Docosanoyl-CoA + Glycerol 3-phosphate => Coenzyme A + LPA(22:0/0:0); catalyst: Dihydroxyacetone phosphate acyltransferase (GNPAT)
3. Transport: LPA(22:0/0:0) [Mitochondrial Outer Membrane] => LPA(22:0/0:0) [Endoplasmic Reticulum Membrane]
4. Palmityl-CoA + LPA(22:0/0:0) => Coenzyme A + PA(22:0/16:0); catalyst: 1-acyl-sn-glycerol-3-phosphate acyltransferase alpha (AGPAT1)
5. Water + PA(22:0/16:0) => DG(22:0/16:0/0:0) + Phosphate; catalyst: Lipin 1 (LPIN1)
6. DG(22:0/16:0/0:0) + Isononadecanoyl-CoA => Coenzyme A + TG(22:0/16:0/i-19:0); catalyst: Diacylglycerol O-acyltransferase 1 (DGAT1)

Linked pathways
Glycolysis via Dihydroxyacetone phosphate

Proteins
Glycerol-3-phosphate dehydrogenase [NAD(+)], cytoplasmic (GPD1, Q5EA88); Dihydroxyacetone phosphate acyltransferase (GNPAT, A4IF87); Lipin 1 (LPIN1, E1BPE8); Diacylglycerol O-acyltransferase 1 (DGAT1, Q8MK44); 1-acyl-sn-glycerol-3-phosphate acyltransferase alpha (AGPAT1, Q95JH2)

Metabolites
Coenzyme A; DG(22:0/16:0/0:0); Dihydroxyacetone phosphate; Docosanoyl-CoA; Glycerol 3-phosphate; Hydrogen Ion; Isononadecanoyl-CoA; LPA(22:0/0:0); NAD; NADH; PA(22:0/16:0); Palmityl-CoA; Phosphate; TG(22:0/16:0/i-19:0); Water

Summary
A triglyceride (TG, triacylglycerol, TAG, or triacylglyceride) is an ester derived from glycerol and three fatty acids. Triglycerides are the main constituents of body fat in humans and other animals, as well as vegetable fat. They are also present in the blood to enable the bidirectional transference of adipose fat and blood glucose from the liver, and are a major component of human skin oils (Wikipedia). De novo biosynthesis of triglycerides is also known as the phosphatidic acid pathway, and it is mainly associated with the liver and adipose tissue. All membrane-localized enzymes are coloured dark green in the image. First, dihydroxyacetone phosphate (or glycerone phosphate) from glycolysis is used by the cytosolic enzyme glycerol-3-phosphate dehydrogenase [NAD(+)] to synthesize sn-glycerol 3-phosphate. Second, the mitochondrial outer membrane enzyme glycerol-3-phosphate acyltransferase esterifies an acyl-group to the sn-1 position of sn-glycerol 3-phosphate to form 1-acyl-sn-glycerol 3-phosphate (lysophosphatidic acid or LPA). The next three steps are localized to the endoplasmic reticulum membrane. The enzyme 1-acyl-sn-glycerol-3-phosphate acyltransferase converts LPA into phosphatidic acid (1,2-diacyl-sn-glycerol 3-phosphate) by esterifying an acyl-group to the sn-2 position of the glycerol backbone. Next, magnesium-dependent phosphatidate phosphatase catalyzes the conversion of phosphatidic acid into diacylglycerol. Last, the enzyme diacylglycerol O-acyltransferase synthesizes triacylglycerol from diacylglycerol and a fatty acyl-CoA.